Pathway: Fatty acid metabolism - Billgrantia antri
KEGG pathway hsv01212
Organism: Billgrantia antri (Prokaryotes > Bacteria > other Gammaproteobacteria > Billgrantia)
Projected from a reference pathway through KEGG orthologs, so not all of it need apply to this organism.
Class: Pathway map

[Fatty acid biosynthesis, elongation (module M00083, complete in this genome)]
(1) Acetyl-[acyl-carrier protein] + Malonyl-[acyl-carrier protein] => Acetoacetyl-[acp]. Acetyl-[acyl-carrier protein] + Malonyl-[acyl-carrier protein] <=> Acetoacetyl-[acp] + CO2 + Acyl-carrier protein (R04355, EC 2.3.1.179, 2.3.1.41). Catalysed by 3-oxoacyl-[acyl-carrier-protein] synthase I: fabB (HNO53_18495); 3-oxoacyl-[acyl-carrier-protein] synthase II: fabF (HNO53_08285), fabF (HNO53_09070).
(2) Acetoacetyl-[acp] => (3R)-3-Hydroxybutanoyl-[acyl-carrier protein]. (3R)-3-Hydroxybutanoyl-[acyl-carrier protein] + NADP+ <=> Acetoacetyl-[acp] + NADPH + H+ (R04533, EC 1.1.1.100). Catalysed by 3-oxoacyl-[acyl-carrier protein] reductase: HNO53_01485, HNO53_03810, fabG (HNO53_08275), HNO53_09545, HNO53_11775.
(3) (3R)-3-Hydroxybutanoyl-[acyl-carrier protein] => But-2-enoyl-[acyl-carrier protein]. (3R)-3-Hydroxybutanoyl-[acyl-carrier protein] <=> But-2-enoyl-[acyl-carrier protein] + H2O (R04428, EC 4.2.1.59). Catalysed by 3-hydroxyacyl-[acyl-carrier protein] dehydratase / trans-2-decenoyl-[acyl-carrier protein] isomerase: fabA (HNO53_18490); 3-hydroxyacyl-[acyl-carrier-protein] dehydratase: fabZ (HNO53_02450).
(4) But-2-enoyl-[acyl-carrier protein] => Butyryl-[acp]. Butyryl-[acp] + NAD+ <=> But-2-enoyl-[acyl-carrier protein] + NADH + H+ (R04429, EC 1.3.1.9). Catalysed by enoyl-[acyl-carrier protein] reductase / trans-2-enoyl-CoA reductase (NAD+): HNO53_17875.
(5) Butyryl-[acp] + Malonyl-[acyl-carrier protein] => 3-Oxohexanoyl-[acp]. Butyryl-[acp] + Malonyl-[acyl-carrier protein] <=> 3-Oxohexanoyl-[acp] + CO2 + Acyl-carrier protein (R04952, EC 2.3.1.179, 2.3.1.41). Catalysed by 3-oxoacyl-[acyl-carrier-protein] synthase I: fabB; 3-oxoacyl-[acyl-carrier-protein] synthase II: fabF.
(6) 3-Oxohexanoyl-[acp] => (3R)-3-Hydroxyhexanoyl-[acyl-carrier protein]. (3R)-3-Hydroxyhexanoyl-[acyl-carrier protein] + NADP+ <=> 3-Oxohexanoyl-[acp] + NADPH + H+ (R04953, EC 1.1.1.100). Catalysed by 3-oxoacyl-[acyl-carrier protein] reductase: HNO53_01485, HNO53_03810, fabG, HNO53_09545, HNO53_11775.
(7) (3R)-3-Hydroxyhexanoyl-[acyl-carrier protein] => trans-Hex-2-enoyl-[acp]. (3R)-3-Hydroxyhexanoyl-[acyl-carrier protein] <=> trans-Hex-2-enoyl-[acp] + H2O (R04954, EC 4.2.1.59). Catalysed by 3-hydroxyacyl-[acyl-carrier protein] dehydratase / trans-2-decenoyl-[acyl-carrier protein] isomerase: fabA; 3-hydroxyacyl-[acyl-carrier-protein] dehydratase: fabZ.
(8) trans-Hex-2-enoyl-[acp] => Hexanoyl-[acp]. Hexanoyl-[acp] + NAD+ <=> trans-Hex-2-enoyl-[acp] + NADH + H+ (R04955, EC 1.3.1.9). Catalysed by enoyl-[acyl-carrier protein] reductase / trans-2-enoyl-CoA reductase (NAD+): HNO53_17875.
(9) Hexanoyl-[acp] + Malonyl-[acyl-carrier protein] => 3-Oxooctanoyl-[acp]. Hexanoyl-[acp] + Malonyl-[acyl-carrier protein] <=> 3-Oxooctanoyl-[acp] + CO2 + Acyl-carrier protein (R04957, EC 2.3.1.179, 2.3.1.41). Catalysed by 3-oxoacyl-[acyl-carrier-protein] synthase I: fabB; 3-oxoacyl-[acyl-carrier-protein] synthase II: fabF.
(10) 3-Oxooctanoyl-[acp] => (3R)-3-Hydroxyoctanoyl-[acyl-carrier protein]. (3R)-3-Hydroxyoctanoyl-[acyl-carrier protein] + NADP+ <=> 3-Oxooctanoyl-[acp] + NADPH + H+ (R04536, EC 1.1.1.100). Catalysed by 3-oxoacyl-[acyl-carrier protein] reductase: HNO53_01485, HNO53_03810, fabG, HNO53_09545, HNO53_11775.
(11) (3R)-3-Hydroxyoctanoyl-[acyl-carrier protein] => trans-Oct-2-enoyl-[acp]. (3R)-3-Hydroxyoctanoyl-[acyl-carrier protein] <=> trans-Oct-2-enoyl-[acp] + H2O (R04537, EC 4.2.1.59). Catalysed by 3-hydroxyacyl-[acyl-carrier protein] dehydratase / trans-2-decenoyl-[acyl-carrier protein] isomerase: fabA; 3-hydroxyacyl-[acyl-carrier-protein] dehydratase: fabZ.
(12) trans-Oct-2-enoyl-[acp] => Octanoyl-[acp]. Octanoyl-[acp] + NAD+ <=> trans-Oct-2-enoyl-[acp] + NADH + H+ (R04958, EC 1.3.1.9). Catalysed by enoyl-[acyl-carrier protein] reductase / trans-2-enoyl-CoA reductase (NAD+): HNO53_17875.
(13) Octanoyl-[acp] + Malonyl-[acyl-carrier protein] => 3-Oxodecanoyl-[acp]. Octanoyl-[acp] + Malonyl-[acyl-carrier protein] <=> 3-Oxodecanoyl-[acp] + CO2 + Acyl-carrier protein (R04960, EC 2.3.1.179, 2.3.1.41). Catalysed by 3-oxoacyl-[acyl-carrier-protein] synthase I: fabB; 3-oxoacyl-[acyl-carrier-protein] synthase II: fabF.
(14) 3-Oxodecanoyl-[acp] => (3R)-3-Hydroxydecanoyl-[acyl-carrier protein]. (3R)-3-Hydroxydecanoyl-[acyl-carrier protein] + NADP+ <=> 3-Oxodecanoyl-[acp] + NADPH (R04534, EC 1.1.1.100). Catalysed by 3-oxoacyl-[acyl-carrier protein] reductase: HNO53_01485, HNO53_03810, fabG, HNO53_09545, HNO53_11775.
(15) (3R)-3-Hydroxydecanoyl-[acyl-carrier protein] => trans-Dec-2-enoyl-[acp]. (3R)-3-Hydroxydecanoyl-[acyl-carrier protein] <=> trans-Dec-2-enoyl-[acp] + H2O (R04535, EC 4.2.1.59). Catalysed by 3-hydroxyacyl-[acyl-carrier protein] dehydratase / trans-2-decenoyl-[acyl-carrier protein] isomerase: fabA; 3-hydroxyacyl-[acyl-carrier-protein] dehydratase: fabZ.
(16) trans-Dec-2-enoyl-[acp] => Decanoyl-[acp]. Decanoyl-[acp] + NAD+ <=> trans-Dec-2-enoyl-[acp] + NADH + H+ (R04961, EC 1.3.1.9). Catalysed by enoyl-[acyl-carrier protein] reductase / trans-2-enoyl-CoA reductase (NAD+): HNO53_17875.
(17) Decanoyl-[acp] + Malonyl-[acyl-carrier protein] => 3-Oxododecanoyl-[acp]. Decanoyl-[acp] + Malonyl-[acyl-carrier protein] <=> 3-Oxododecanoyl-[acp] + CO2 + Acyl-carrier protein (R04963, EC 2.3.1.179, 2.3.1.41). Catalysed by 3-oxoacyl-[acyl-carrier-protein] synthase I: fabB; 3-oxoacyl-[acyl-carrier-protein] synthase II: fabF.
(18) 3-Oxododecanoyl-[acp] => (3R)-3-Hydroxydodecanoyl-[acyl-carrier protein]. (3R)-3-Hydroxydodecanoyl-[acyl-carrier protein] + NADP+ <=> 3-Oxododecanoyl-[acp] + NADPH + H+ (R04964, EC 1.1.1.100). Catalysed by 3-oxoacyl-[acyl-carrier protein] reductase: HNO53_01485, HNO53_03810, fabG, HNO53_09545, HNO53_11775.
(19) (3R)-3-Hydroxydodecanoyl-[acyl-carrier protein] => trans-Dodec-2-enoyl-[acp]. (3R)-3-Hydroxydodecanoyl-[acyl-carrier protein] <=> trans-Dodec-2-enoyl-[acp] + H2O (R04965, EC 4.2.1.59). Catalysed by 3-hydroxyacyl-[acyl-carrier protein] dehydratase / trans-2-decenoyl-[acyl-carrier protein] isomerase: fabA; 3-hydroxyacyl-[acyl-carrier-protein] dehydratase: fabZ.
(20) trans-Dodec-2-enoyl-[acp] => Dodecanoyl-[acyl-carrier protein]. Dodecanoyl-[acyl-carrier protein] + NAD+ <=> trans-Dodec-2-enoyl-[acp] + NADH + H+ (R04724, EC 1.3.1.9). Catalysed by enoyl-[acyl-carrier protein] reductase / trans-2-enoyl-CoA reductase (NAD+): HNO53_17875.
(21) Dodecanoyl-[acyl-carrier protein] + Malonyl-[acyl-carrier protein] => 3-Oxotetradecanoyl-[acp]. Dodecanoyl-[acyl-carrier protein] + Malonyl-[acyl-carrier protein] <=> 3-Oxotetradecanoyl-[acp] + CO2 + Acyl-carrier protein (R04726, EC 2.3.1.179, 2.3.1.41). Catalysed by 3-oxoacyl-[acyl-carrier-protein] synthase I: fabB; 3-oxoacyl-[acyl-carrier-protein] synthase II: fabF.
(22) 3-Oxotetradecanoyl-[acp] => (3R)-3-Hydroxytetradecanoyl-[acyl-carrier protein]. (3R)-3-Hydroxytetradecanoyl-[acyl-carrier protein] + NADP+ <=> 3-Oxotetradecanoyl-[acp] + NADPH + H+ (R04566, EC 1.1.1.100). Catalysed by 3-oxoacyl-[acyl-carrier protein] reductase: HNO53_01485, HNO53_03810, fabG, HNO53_09545, HNO53_11775.
(23) (3R)-3-Hydroxytetradecanoyl-[acyl-carrier protein] => trans-Tetradec-2-enoyl-[acp]. (3R)-3-Hydroxytetradecanoyl-[acyl-carrier protein] <=> trans-Tetradec-2-enoyl-[acp] + H2O (R04568, EC 4.2.1.59). Catalysed by 3-hydroxyacyl-[acyl-carrier protein] dehydratase / trans-2-decenoyl-[acyl-carrier protein] isomerase: fabA; 3-hydroxyacyl-[acyl-carrier-protein] dehydratase: fabZ.
(24) trans-Tetradec-2-enoyl-[acp] => Tetradecanoyl-[acp]. Tetradecanoyl-[acp] + NAD+ <=> trans-Tetradec-2-enoyl-[acp] + NADH + H+ (R04966, EC 1.3.1.9). Catalysed by enoyl-[acyl-carrier protein] reductase / trans-2-enoyl-CoA reductase (NAD+): HNO53_17875.
(25) Tetradecanoyl-[acp] + Malonyl-[acyl-carrier protein] => 3-Oxohexadecanoyl-[acp]. Tetradecanoyl-[acp] + Malonyl-[acyl-carrier protein] <=> 3-Oxohexadecanoyl-[acp] + CO2 + Acyl-carrier protein (R04968, EC 2.3.1.179, 2.3.1.41). Catalysed by 3-oxoacyl-[acyl-carrier-protein] synthase I: fabB; 3-oxoacyl-[acyl-carrier-protein] synthase II: fabF.
(26) 3-Oxohexadecanoyl-[acp] => (3R)-3-Hydroxypalmitoyl-[acyl-carrier protein]. (3R)-3-Hydroxypalmitoyl-[acyl-carrier protein] + NADP+ <=> 3-Oxohexadecanoyl-[acp] + NADPH + H+ (R04543, EC 1.1.1.100). Catalysed by 3-oxoacyl-[acyl-carrier protein] reductase: HNO53_01485, HNO53_03810, fabG, HNO53_09545, HNO53_11775.
(27) (3R)-3-Hydroxypalmitoyl-[acyl-carrier protein] => trans-Hexadec-2-enoyl-[acp]. (3R)-3-Hydroxypalmitoyl-[acyl-carrier protein] <=> trans-Hexadec-2-enoyl-[acp] + H2O (R04544, EC 4.2.1.59). Catalysed by 3-hydroxyacyl-[acyl-carrier protein] dehydratase / trans-2-decenoyl-[acyl-carrier protein] isomerase: fabA; 3-hydroxyacyl-[acyl-carrier-protein] dehydratase: fabZ.
(28) trans-Hexadec-2-enoyl-[acp] => Hexadecanoyl-[acp]. Hexadecanoyl-[acp] + NAD+ <=> trans-Hexadec-2-enoyl-[acp] + NADH + H+ (R04969, EC 1.3.1.9). Catalysed by enoyl-[acyl-carrier protein] reductase / trans-2-enoyl-CoA reductase (NAD+): HNO53_17875.

[beta-Oxidation (module M00087, complete in this genome)]
(1) Palmitoyl-CoA => trans-Hexadec-2-enoyl-CoA. Palmitoyl-CoA + FAD <=> trans-Hexadec-2-enoyl-CoA + FADH2 (R01279, EC 1.3.99.-). Catalysed by acyl-CoA dehydrogenase: HNO53_14205.
(2) trans-Hexadec-2-enoyl-CoA <=> (S)-3-Hydroxyhexadecanoyl-CoA. (S)-3-Hydroxyhexadecanoyl-CoA <=> trans-Hexadec-2-enoyl-CoA + H2O (R04738, EC 4.2.1.17). Catalysed by 3-hydroxyacyl-CoA dehydrogenase / enoyl-CoA hydratase / 3-hydroxybutyryl-CoA epimerase / enoyl-CoA isomerase: fadB (HNO53_14695).
(3) (S)-3-Hydroxyhexadecanoyl-CoA <=> 3-Oxopalmitoyl-CoA. (S)-3-Hydroxyhexadecanoyl-CoA + NAD+ <=> 3-Oxopalmitoyl-CoA + NADH + H+ (R04737, EC 1.1.1.35). Catalysed by 3-hydroxyacyl-CoA dehydrogenase / enoyl-CoA hydratase / 3-hydroxybutyryl-CoA epimerase / enoyl-CoA isomerase: fadB; 3-hydroxyacyl-CoA dehydrogenase: HNO53_10535.
(4) 3-Oxopalmitoyl-CoA <=> Tetradecanoyl-CoA + Acetyl-CoA. Tetradecanoyl-CoA + Acetyl-CoA <=> CoA + 3-Oxopalmitoyl-CoA (R03991, EC 2.3.1.16). Catalysed by acetyl-CoA acyltransferase: HNO53_07915, fadA (HNO53_14690).
(5) Tetradecanoyl-CoA => trans-Tetradec-2-enoyl-CoA. Tetradecanoyl-CoA + FAD <=> trans-Tetradec-2-enoyl-CoA + FADH2 (R03990, EC 1.3.99.-). Catalysed by acyl-CoA dehydrogenase: HNO53_14205.
(6) trans-Tetradec-2-enoyl-CoA <=> (S)-3-Hydroxytetradecanoyl-CoA. (S)-3-Hydroxytetradecanoyl-CoA <=> trans-Tetradec-2-enoyl-CoA + H2O (R04740, EC 4.2.1.17). Catalysed by 3-hydroxyacyl-CoA dehydrogenase / enoyl-CoA hydratase / 3-hydroxybutyryl-CoA epimerase / enoyl-CoA isomerase: fadB.
(7) (S)-3-Hydroxytetradecanoyl-CoA <=> 3-Oxotetradecanoyl-CoA. (S)-3-Hydroxytetradecanoyl-CoA + NAD+ <=> 3-Oxotetradecanoyl-CoA + NADH (R04739, EC 1.1.1.35). Catalysed by 3-hydroxyacyl-CoA dehydrogenase / enoyl-CoA hydratase / 3-hydroxybutyryl-CoA epimerase / enoyl-CoA isomerase: fadB; 3-hydroxyacyl-CoA dehydrogenase: HNO53_10535.
(8) 3-Oxotetradecanoyl-CoA <=> Lauroyl-CoA + Acetyl-CoA. Lauroyl-CoA + Acetyl-CoA <=> CoA + 3-Oxotetradecanoyl-CoA (R03858, EC 2.3.1.16). Catalysed by acetyl-CoA acyltransferase: HNO53_07915, fadA.
(9) Lauroyl-CoA => 2-trans-Dodecenoyl-CoA. Lauroyl-CoA + FAD <=> 2-trans-Dodecenoyl-CoA + FADH2 (R03857, EC 1.3.99.-). Catalysed by acyl-CoA dehydrogenase: HNO53_14205.
(10) 2-trans-Dodecenoyl-CoA <=> (S)-3-Hydroxydodecanoyl-CoA. (S)-3-Hydroxydodecanoyl-CoA <=> 2-trans-Dodecenoyl-CoA + H2O (R04170, EC 4.2.1.17). Catalysed by 3-hydroxyacyl-CoA dehydrogenase / enoyl-CoA hydratase / 3-hydroxybutyryl-CoA epimerase / enoyl-CoA isomerase: fadB.
(11) (S)-3-Hydroxydodecanoyl-CoA <=> 3-Oxododecanoyl-CoA. (S)-3-Hydroxydodecanoyl-CoA + NAD+ <=> 3-Oxododecanoyl-CoA + NADH + H+ (R04741, EC 1.1.1.35). Catalysed by 3-hydroxyacyl-CoA dehydrogenase / enoyl-CoA hydratase / 3-hydroxybutyryl-CoA epimerase / enoyl-CoA isomerase: fadB; 3-hydroxyacyl-CoA dehydrogenase: HNO53_10535.
(12) 3-Oxododecanoyl-CoA <=> Decanoyl-CoA + Acetyl-CoA. Decanoyl-CoA + Acetyl-CoA <=> CoA + 3-Oxododecanoyl-CoA (R04742, EC 2.3.1.16). Catalysed by acetyl-CoA acyltransferase: HNO53_07915, fadA.
(13) Decanoyl-CoA => trans-Dec-2-enoyl-CoA. Decanoyl-CoA + FAD <=> trans-Dec-2-enoyl-CoA + FADH2 (R04754, EC 1.3.99.-). Catalysed by acyl-CoA dehydrogenase: HNO53_14205.
(14) trans-Dec-2-enoyl-CoA <=> (S)-Hydroxydecanoyl-CoA. (S)-Hydroxydecanoyl-CoA <=> trans-Dec-2-enoyl-CoA + H2O (R04744, EC 4.2.1.17). Catalysed by 3-hydroxyacyl-CoA dehydrogenase / enoyl-CoA hydratase / 3-hydroxybutyryl-CoA epimerase / enoyl-CoA isomerase: fadB.
(15) (S)-Hydroxydecanoyl-CoA <=> 3-Oxodecanoyl-CoA. (S)-Hydroxydecanoyl-CoA + NAD+ <=> 3-Oxodecanoyl-CoA + NADH + H+ (R04743, EC 1.1.1.35). Catalysed by 3-hydroxyacyl-CoA dehydrogenase: HNO53_10535.
(16) 3-Oxodecanoyl-CoA <=> Octanoyl-CoA + Acetyl-CoA. Octanoyl-CoA + Acetyl-CoA <=> CoA + 3-Oxodecanoyl-CoA (R03778, EC 2.3.1.16). Catalysed by acetyl-CoA acyltransferase: HNO53_07915, fadA.
(17) Octanoyl-CoA => trans-Oct-2-enoyl-CoA. Octanoyl-CoA + FAD <=> trans-Oct-2-enoyl-CoA + FADH2 (R03777, EC 1.3.99.-). Catalysed by acyl-CoA dehydrogenase: HNO53_14205.
(18) trans-Oct-2-enoyl-CoA <=> (S)-3-Hydroxyoctanoyl-CoA. (S)-3-Hydroxyoctanoyl-CoA <=> trans-Oct-2-enoyl-CoA + H2O (R04746, EC 4.2.1.17). Catalysed by 3-hydroxyacyl-CoA dehydrogenase / enoyl-CoA hydratase / 3-hydroxybutyryl-CoA epimerase / enoyl-CoA isomerase: fadB.
(19) (S)-3-Hydroxyoctanoyl-CoA <=> 3-Oxooctanoyl-CoA. (S)-3-Hydroxyoctanoyl-CoA + NAD+ <=> 3-Oxooctanoyl-CoA + NADH + H+ (R04745, EC 1.1.1.35). Catalysed by 3-hydroxyacyl-CoA dehydrogenase / enoyl-CoA hydratase / 3-hydroxybutyryl-CoA epimerase / enoyl-CoA isomerase: fadB; 3-hydroxyacyl-CoA dehydrogenase: HNO53_10535.
(20) 3-Oxooctanoyl-CoA <=> Hexanoyl-CoA + Acetyl-CoA. Hexanoyl-CoA + Acetyl-CoA <=> CoA + 3-Oxooctanoyl-CoA (R04747, EC 2.3.1.16). Catalysed by acetyl-CoA acyltransferase: HNO53_07915, fadA.
(21) Hexanoyl-CoA => trans-Hex-2-enoyl-CoA. Hexanoyl-CoA + FAD <=> trans-Hex-2-enoyl-CoA + FADH2 (R04751, EC 1.3.99.-). Catalysed by acyl-CoA dehydrogenase: HNO53_14205.
(22) trans-Hex-2-enoyl-CoA <=> (S)-Hydroxyhexanoyl-CoA. (S)-Hydroxyhexanoyl-CoA <=> trans-Hex-2-enoyl-CoA + H2O (R04749, EC 4.2.1.17). Catalysed by 3-hydroxyacyl-CoA dehydrogenase / enoyl-CoA hydratase / 3-hydroxybutyryl-CoA epimerase / enoyl-CoA isomerase: fadB.
(23) (S)-Hydroxyhexanoyl-CoA <=> 3-Oxohexanoyl-CoA. (S)-Hydroxyhexanoyl-CoA + NAD+ <=> 3-Oxohexanoyl-CoA + NADH + H+ (R04748, EC 1.1.1.35). Catalysed by 3-hydroxyacyl-CoA dehydrogenase / enoyl-CoA hydratase / 3-hydroxybutyryl-CoA epimerase / enoyl-CoA isomerase: fadB; 3-hydroxyacyl-CoA dehydrogenase: HNO53_10535.
(24) 3-Oxohexanoyl-CoA <=> Butanoyl-CoA + Acetyl-CoA. Acetyl-CoA + Butanoyl-CoA <=> CoA + 3-Oxohexanoyl-CoA (R01177, EC 2.3.1.16, 2.3.1.9). Catalysed by acetyl-CoA C-acetyltransferase: HNO53_08090, HNO53_19930; acetyl-CoA acyltransferase: HNO53_07915, fadA.
(25) Butanoyl-CoA <=> Crotonoyl-CoA. Butanoyl-CoA + FAD <=> FADH2 + Crotonoyl-CoA (R01175, EC 1.3.99.-). Catalysed by acyl-CoA dehydrogenase: HNO53_14205.
(26) Crotonoyl-CoA <=> (S)-3-Hydroxybutanoyl-CoA. (S)-3-Hydroxybutanoyl-CoA <=> Crotonoyl-CoA + H2O (R03026, EC 4.2.1.17). Catalysed by 3-hydroxyacyl-CoA dehydrogenase / enoyl-CoA hydratase / 3-hydroxybutyryl-CoA epimerase / enoyl-CoA isomerase: fadB.
(27) (S)-3-Hydroxybutanoyl-CoA <=> Acetoacetyl-CoA. (S)-3-Hydroxybutanoyl-CoA + NAD+ <=> Acetoacetyl-CoA + NADH + H+ (R01975, EC 1.1.1.35). Catalysed by 3-hydroxyacyl-CoA dehydrogenase / enoyl-CoA hydratase / 3-hydroxybutyryl-CoA epimerase / enoyl-CoA isomerase: fadB; 3-hydroxyacyl-CoA dehydrogenase: HNO53_10535.
(28) Acetoacetyl-CoA <=> Acetyl-CoA. 2 Acetyl-CoA <=> CoA + Acetoacetyl-CoA (R00238, EC 2.3.1.16, 2.3.1.9). Catalysed by acetyl-CoA C-acetyltransferase: HNO53_08090, HNO53_19930; acetyl-CoA acyltransferase: HNO53_07915, fadA.

[Fatty acid biosynthesis, initiation (module M00082, complete in this genome)]
(1) Acetyl-CoA => Malonyl-CoA. ATP + Acetyl-CoA + HCO3- <=> ADP + Orthophosphate + Malonyl-CoA (R00742, EC 6.4.1.2). Catalysed by acetyl-CoA carboxylase, biotin carboxylase subunit: accC (HNO53_13560); acetyl-CoA carboxylase carboxyl transferase subunit alpha: accA (HNO53_02475); acetyl-CoA carboxylase carboxyl transferase subunit beta: HNO53_13220; acetyl-CoA carboxylase biotin carboxyl carrier protein: HNO53_13555.
(2) Malonyl-CoA => Malonyl-[acyl-carrier protein]. Malonyl-CoA + Acyl-carrier protein <=> CoA + Malonyl-[acyl-carrier protein] (R01626, EC 2.3.1.39). Catalysed by [acyl-carrier-protein] S-malonyltransferase: fabD (HNO53_08270).
(3) From the substrate of step 1: Acetyl-CoA => Acetyl-[acyl-carrier protein]. Reaction R01624. No gene is listed for this step.
(4) Acetyl-[acyl-carrier protein] + Malonyl-[acyl-carrier protein] => Acetoacetyl-[acp]. Reaction R04355 (fabB, fabF), as in step 1 of module M00083.
Alternative to steps 3-4: Acetyl-CoA + Malonyl-[acyl-carrier protein] => Acetoacetyl-[acp]. Acetyl-CoA + Malonyl-[acyl-carrier protein] <=> Acetoacetyl-[acp] + CoA + CO2 (R10707, EC 2.3.1.180). Catalysed by 3-oxoacyl-[acyl-carrier-protein] synthase III: HNO53_00565; acetoacetyl-[acyl-carrier protein] synthase: HNO53_19505.

[Further reactions]
Hexadecanoic acid => Palmitoyl-CoA. ATP + Hexadecanoic acid + CoA <=> AMP + Palmitoyl-CoA + Diphosphate (R01280, EC 6.2.1.3). Catalysed by long-chain-fatty-acid---CoA ligase: HNO53_08000.
Hexadecanoyl-[acp] => 3-Oxostearoyl-[acp]. Hexadecanoyl-[acp] + Malonyl-[acyl-carrier protein] <=> 3-Oxostearoyl-[acp] + Acyl-carrier protein + CO2 (R07762, EC 2.3.1.179, 2.3.1.41). Catalysed by 3-oxoacyl-[acyl-carrier-protein] synthase I: fabB; 3-oxoacyl-[acyl-carrier-protein] synthase II: fabF.
3-Oxostearoyl-[acp] => (3R)-3-Hydroxyoctadecanoyl-[acyl-carrier protein]. 3-Oxostearoyl-[acp] + NADPH + H+ <=> (3R)-3-Hydroxyoctadecanoyl-[acyl-carrier protein] + NADP+ (R07763, EC 1.1.1.100). Catalysed by 3-oxoacyl-[acyl-carrier protein] reductase: HNO53_01485, HNO53_03810, fabG, HNO53_09545, HNO53_11775.
(3R)-3-Hydroxyoctadecanoyl-[acyl-carrier protein] => (2E)-Octadecenoyl-[acp]. (3R)-3-Hydroxyoctadecanoyl-[acyl-carrier protein] <=> (2E)-Octadecenoyl-[acp] + H2O (R07764, EC 2.3.1.-, 4.2.1.-). Catalysed by 3-hydroxyacyl-[acyl-carrier-protein] dehydratase: fabZ.

[Modules complete in this genome]
beta-Oxidation, acyl-CoA synthesis (M00086)
Fatty acid biosynthesis, initiation (M00082)
Fatty acid biosynthesis, elongation (M00083)
beta-Oxidation (M00087)
